Leptolyngbya_sp.O-77 (paromita98/RECONSTRUCTION-OF-GENOME-SCALE-METABOLIC-MODEL): L-histidine biosynthesis
Organism: an organism or community that the file does not name
11 reactions and 9 genes.

reaction | equation | compartment | EC | gene rule | PMID
1-(5-phospho-D-ribosyl)-ATP:diphosphate phospho-alpha-D-ribosyl-transferase | ATP + PRPP => PPi + H+ + Phosphoribosyl-ATP | cytosol | 2.4.2.17 | NZ_AP017367_1_3711463_3712104 | -
Phosphoribosyl-ATP pyrophosphohydrolase | H2O + Phosphoribosyl-ATP => PPi + 2 H+ + Phosphoribosyl-AMP | cytosol | 3.6.1.31 | NZ_AP017367_1_2686878_2686261 | -
1-(5-phospho-D-ribosyl)-AMP 1,6-hydrolase | H2O + Phosphoribosyl-AMP <=> phosphoribosylformiminoaicar-phosphate | cytosol | 3.5.4.19 | NZ_AP017367_1_2686878_2686261 | -
N-(5'-Phospho-D-ribosylformimino)-5-amino-1- (5''-phospho-D-ribosyl)-4-imidazolecarboxamide ketol-isomerase | H+ + phosphoribosylformiminoaicar-phosphate <=> phosphoribulosylformimino-AICAR-phosphate | cytosol | 5.3.1.16 | NZ_AP017367_1_4077032_4077802 | -
Imidazole-glycerol-3-phosphate synthase | 2 H+ + L-Glutamate + D-erythro-imidazol-glycerol-phosphate + AICAR <=> L-Glutamine + phosphoribulosylformimino-AICAR-phosphate | cytosol | 4.3.2.10 | NZ_AP017367_1_1559645_1558884 and NZ_AP017367_1_3693512_3694132 | -
L-Histidinol-phosphate phosphohydrolase | H2O + L-histidinol-phosphate => Phosphate + L-Histidinol | cytosol | 3.1.3.15 | NZ_AP017367_1_3698950_3699732 | -
L-Histidinol:NAD+ oxidoreductase | H2O + 2 NAD + L-Histidinol => 3 H+ + 2 NADH + L-Histidine | cytosol | 1.1.1.23 | NZ_AP017367_1_3078074_3079270 | -
L-Histidinol:NAD+ oxidoreductase | NAD + L-Histidinol <=> H+ + NADH + L-Histidinal | cytosol | 1.1.1.23 | NZ_AP017367_1_3078074_3079270 | -
L-Histidinal:NAD+ oxidoreductase | H2O + NAD + L-Histidinal => 2 H+ + NADH + L-Histidine | cytosol | 1.1.1.23 | NZ_AP017367_1_3078074_3079270 | -
5-Amino-2-oxopentanoate:2-oxoglutarate aminotransferase | 2-Oxoglutarate + L-histidinol-phosphate <=> L-Glutamate + imidazole acetol-phosphate | cytosol | 2.6.1.9 | NZ_AP017367_1_45038_46198 | -
D-erythro-1-(Imidazol-4-yl)glycerol 3-phosphate hydro-lyase | D-erythro-imidazol-glycerol-phosphate => H2O + imidazole acetol-phosphate | cytosol | 4.2.1.19 | NZ_AP017367_1_1213015_1212431 | -

Genes: NZ_AP017367_1_3711463_3712104, NZ_AP017367_1_3078074_3079270, NZ_AP017367_1_3698950_3699732, NZ_AP017367_1_45038_46198, NZ_AP017367_1_1213015_1212431, NZ_AP017367_1_2686878_2686261, NZ_AP017367_1_1559645_1558884, NZ_AP017367_1_3693512_3694132, NZ_AP017367_1_4077032_4077802